Path2Models BMID000000141328: Biosynthesis of siderophore group nonribosomal peptides
Organism: Bifidobacterium animalis subsp. lactis (strain Bl-04 / DGCC2908 / RB 4825 / SD5219)
1 reaction and 1 gene.
The model assigns no subsystems; reactions are grouped by the KEGG pathway of their KEGG reaction, so a group may be only a fragment of its pathway. Arrows are two-way because the pipeline did not curate directions.

1. isochorismate pyruvate-lyase (salicylate-forming) (MNXR9228_i), EC 4.2.99.21
   pyruvate + salicylate <-> isochorismate(2-)  (intracellular)
   Genes: Balac_0961
   KEGG R06602